A KEGG organism pathway
Organism: Staphylococcus xylosus C2a (Prokaryotes > Bacteria > Bacilli > Staphylococcus)
Derived from the reference map by orthology, which does not show that the pathway is active here.

## Reaction sequence 1
1. Pyruvate => (S)-2-Acetolactate. (S)-2-Acetolactate + CO2 <=> 2 Pyruvate (R00226, EC 2.2.1.6). Catalysed by acetolactate synthase I/II/III large subunit: ilvB (SXYL_00874); acetolactate synthase I/III small subunit: ilvN (SXYL_00873).
2. (S)-2-Acetolactate <=> 3-Hydroxy-3-methyl-2-oxobutanoic acid (R05071, EC 1.1.1.86). Catalysed by ketol-acid reductoisomerase: ilvC (SXYL_00872).
3. 3-Hydroxy-3-methyl-2-oxobutanoic acid => (R)-2,3-Dihydroxy-3-methylbutanoate. (R)-2,3-Dihydroxy-3-methylbutanoate + NADP+ <=> 3-Hydroxy-3-methyl-2-oxobutanoic acid + NADPH + H+ (R04440, EC 1.1.1.86). Catalysed by ketol-acid reductoisomerase: ilvC.
  Alternative to steps 2-3: (S)-2-Acetolactate => (R)-2,3-Dihydroxy-3-methylbutanoate. (R)-2,3-Dihydroxy-3-methylbutanoate + NADP+ <=> (S)-2-Acetolactate + NADPH + H+ (R04439, EC 1.1.1.86). Catalysed by ketol-acid reductoisomerase: ilvC.
4. (R)-2,3-Dihydroxy-3-methylbutanoate => 3-Methyl-2-oxobutanoic acid. (R)-2,3-Dihydroxy-3-methylbutanoate <=> 3-Methyl-2-oxobutanoic acid + H2O (R04441, EC 4.2.1.9). Catalysed by dihydroxy-acid dehydratase: ilvD1 (SXYL_00875), ilvD2 (SXYL_02469).
5. 3-Methyl-2-oxobutanoic acid <=> L-Valine. L-Valine + 2-Oxoglutarate <=> 3-Methyl-2-oxobutanoic acid + L-Glutamate (R01214, EC 2.6.1.42). Catalysed by branched-chain amino acid aminotransferase: ilvE (SXYL_02307).
6. New starting compound: 2-Oxobutanoate => (S)-2-Aceto-2-hydroxybutanoate. Pyruvate + 2-Oxobutanoate <=> (S)-2-Aceto-2-hydroxybutanoate + CO2 (R08648, EC 2.2.1.6). Catalysed by acetolactate synthase I/II/III large subunit: ilvB; acetolactate synthase I/III small subunit: ilvN.
7. (S)-2-Aceto-2-hydroxybutanoate <=> (R)-3-Hydroxy-3-methyl-2-oxopentanoate (R05069, EC 1.1.1.86). Catalysed by ketol-acid reductoisomerase: ilvC.
8. (R)-3-Hydroxy-3-methyl-2-oxopentanoate => (R)-2,3-Dihydroxy-3-methylpentanoate. (R)-2,3-Dihydroxy-3-methylpentanoate + NADP+ <=> (R)-3-Hydroxy-3-methyl-2-oxopentanoate + NADPH + H+ (R05068, EC 1.1.1.86). Catalysed by ketol-acid reductoisomerase: ilvC.
9. (R)-2,3-Dihydroxy-3-methylpentanoate => (S)-3-Methyl-2-oxopentanoic acid. (R)-2,3-Dihydroxy-3-methylpentanoate <=> (S)-3-Methyl-2-oxopentanoic acid + H2O (R05070, EC 4.2.1.9). Catalysed by dihydroxy-acid dehydratase: ilvD1, ilvD2.
10. (S)-3-Methyl-2-oxopentanoic acid <=> L-Isoleucine. L-Isoleucine + 2-Oxoglutarate <=> (S)-3-Methyl-2-oxopentanoic acid + L-Glutamate (R02199, EC 2.6.1.42). Catalysed by branched-chain amino acid aminotransferase: ilvE.

## Reaction sequence 2 (genes listed for only part of it)
1. L-Aspartate => 4-Phospho-L-aspartate. ATP + L-Aspartate <=> ADP + 4-Phospho-L-aspartate (R00480, EC 2.7.2.4). Catalysed by aspartate kinase: SXYL_01480, SXYL_01558.
2. 4-Phospho-L-aspartate => L-Aspartate 4-semialdehyde. L-Aspartate 4-semialdehyde + Orthophosphate + NADP+ <=> 4-Phospho-L-aspartate + NADPH + H+ (R02291, EC 1.2.1.11). Catalysed by aspartate-semialdehyde dehydrogenase: asd (SXYL_01479).
3. L-Aspartate 4-semialdehyde => L-Homoserine. L-Homoserine + NAD+ <=> L-Aspartate 4-semialdehyde + NADH + H+ (R01773, EC 1.1.1.3). Catalysed by homoserine dehydrogenase: SXYL_01557. Alternatively: L-Homoserine + NADP+ <=> L-Aspartate 4-semialdehyde + NADPH + H+ (R01775, EC 1.1.1.3). Catalysed by homoserine dehydrogenase: SXYL_01557.
4. L-Homoserine => O-Succinyl-L-homoserine. Succinyl-CoA + L-Homoserine <=> CoA + O-Succinyl-L-homoserine (R01777, EC 2.3.1.46). Catalysed by homoserine O-acetyltransferase/O-succinyltransferase: SXYL_00012.
5. O-Succinyl-L-homoserine => L-Cystathionine. O-Succinyl-L-homoserine + L-Cysteine <=> L-Cystathionine + Succinate (R03260, EC 2.5.1.48). Catalysed by cystathionine gamma-synthase: SXYL_02641.
6. From the product of step 3: L-Homoserine => O-Phospho-L-homoserine. ATP + L-Homoserine <=> ADP + O-Phospho-L-homoserine (R01771, EC 2.7.1.39). Catalysed by homoserine kinase: thrB (SXYL_01555).
7. O-Phospho-L-homoserine => L-Cystathionine. Reaction R13363. No gene is listed for this step.
8. L-Cystathionine => L-Homocysteine. L-Cystathionine + H2O <=> L-Homocysteine + Ammonia + Pyruvate (R01286, EC 4.4.1.13). Catalysed by cysteine-S-conjugate beta-lyase: SXYL_02642.
9. L-Homocysteine => L-Methionine. 5-Methyltetrahydrofolate + L-Homocysteine <=> Tetrahydrofolate + L-Methionine (R00946, EC 2.1.1.13). Catalysed by methionine synthase / methylenetetrahydrofolate reductase (NADH): SXYL_02643. Alternatively: 5-Methyltetrahydropteroyltri-L-glutamate + L-Homocysteine <=> Tetrahydropteroyltri-L-glutamate + L-Methionine (R04405, EC 2.1.1.14). Catalysed by 5-methyltetrahydropteroyltriglutamate--homocysteine methyltransferase: metE (SXYL_02644).

## Reaction sequence 3
1. Phosphoenolpyruvate + D-Erythrose 4-phosphate => 2-Dehydro-3-deoxy-D-arabino-heptonate 7-phosphate. Phosphoenolpyruvate + D-Erythrose 4-phosphate + H2O <=> 2-Dehydro-3-deoxy-D-arabino-heptonate 7-phosphate + Orthophosphate (R01826, EC 2.5.1.54). Catalysed by 3-deoxy-7-phosphoheptulonate synthase / chorismate mutase: SXYL_01128.
2. 2-Dehydro-3-deoxy-D-arabino-heptonate 7-phosphate => 3-Dehydroquinate. 2-Dehydro-3-deoxy-D-arabino-heptonate 7-phosphate <=> 3-Dehydroquinate + Orthophosphate (R03083, EC 4.2.3.4). Catalysed by 3-dehydroquinate synthase: aroB (SXYL_01384).
3. 3-Dehydroquinate => 3-Dehydroshikimate. 3-Dehydroquinate <=> 3-Dehydroshikimate + H2O (R03084, EC 4.2.1.10). Catalysed by 3-dehydroquinate dehydratase I: aroD (SXYL_02022).
4. 3-Dehydroshikimate => Shikimate. Shikimate + NADP+ <=> 3-Dehydroshikimate + NADPH + H+ (R02413, EC 1.1.1.25). Catalysed by shikimate dehydrogenase: aroE (SXYL_01261).
5. Shikimate => Shikimate 3-phosphate. ATP + Shikimate <=> ADP + Shikimate 3-phosphate (R02412, EC 2.7.1.71). Catalysed by shikimate kinase: aroK (SXYL_01316).
6. Shikimate 3-phosphate => 5-O-(1-Carboxyvinyl)-3-phosphoshikimate. Phosphoenolpyruvate + Shikimate 3-phosphate <=> Orthophosphate + 5-O-(1-Carboxyvinyl)-3-phosphoshikimate (R03460, EC 2.5.1.19). Catalysed by 3-phosphoshikimate 1-carboxyvinyltransferase: aroA (SXYL_01385).
7. 5-O-(1-Carboxyvinyl)-3-phosphoshikimate => Chorismate. 5-O-(1-Carboxyvinyl)-3-phosphoshikimate <=> Chorismate + Orthophosphate (R01714, EC 4.2.3.5). Catalysed by chorismate synthase: aroC (SXYL_01383).

## Reaction sequence 4
1. Glycerone phosphate <=> D-Glyceraldehyde 3-phosphate. D-Glyceraldehyde 3-phosphate <=> Glycerone phosphate (R01015, EC 5.3.1.1). Catalysed by triosephosphate isomerase (TIM): tpiA (SXYL_02068).
2. D-Glyceraldehyde 3-phosphate <=> 3-Phospho-D-glyceroyl phosphate. D-Glyceraldehyde 3-phosphate + Orthophosphate + NAD+ <=> 3-Phospho-D-glyceroyl phosphate + NADH + H+ (R01061, EC 1.2.1.12, 1.2.1.59). Catalysed by glyceraldehyde 3-phosphate dehydrogenase (phosphorylating): gapA1 (SXYL_02070); glyceraldehyde-3-phosphate dehydrogenase (NAD(P)+) (phosphorylating): gapA2 (SXYL_01179). Alternatively: D-Glyceraldehyde 3-phosphate + Orthophosphate + NADP+ <=> 3-Phospho-D-glyceroyl phosphate + NADPH + H+ (R01063, EC 1.2.1.59). Catalysed by glyceraldehyde-3-phosphate dehydrogenase (NAD(P)+) (phosphorylating): gapA2.
3. 3-Phospho-D-glyceroyl phosphate <=> 3-Phospho-D-glycerate. ATP + 3-Phospho-D-glycerate <=> ADP + 3-Phospho-D-glyceroyl phosphate (R01512, EC 2.7.2.3). Catalysed by phosphoglycerate kinase: pgk (SXYL_02069).
4. 3-Phospho-D-glycerate <=> 2-Phospho-D-glycerate. 2-Phospho-D-glycerate <=> 3-Phospho-D-glycerate (R01518, EC 5.4.2.11, 5.4.2.12). Catalysed by 2,3-bisphosphoglycerate-dependent phosphoglycerate mutase: gpmA (SXYL_00514), SXYL_02538; 2,3-bisphosphoglycerate-independent phosphoglycerate mutase: gpmI (SXYL_02067).
5. 2-Phospho-D-glycerate <=> Phosphoenolpyruvate. 2-Phospho-D-glycerate <=> Phosphoenolpyruvate + H2O (R00658, EC 4.2.1.11). Catalysed by enolase 1/2/3: eno (SXYL_02066).
6. Phosphoenolpyruvate => Pyruvate. ATP + Pyruvate <=> ADP + Phosphoenolpyruvate (R00200, EC 2.7.1.40). Catalysed by pyruvate kinase: pyk (SXYL_01170).

## Reaction sequence 5
1. Chorismate => Anthranilate. Chorismate + Ammonia <=> Anthranilate + Pyruvate + H2O (R00985, EC 4.1.3.27). Catalysed by anthranilate synthase component I: trpE (SXYL_01503); anthranilate synthase component II: trpG (SXYL_01502). Alternatively: Chorismate + L-Glutamine <=> Anthranilate + Pyruvate + L-Glutamate (R00986, EC 4.1.3.27). Catalysed by anthranilate synthase component I: trpE; anthranilate synthase component II: trpG.
2. Anthranilate => N-(5-Phospho-D-ribosyl)anthranilate. N-(5-Phospho-D-ribosyl)anthranilate + Diphosphate <=> Anthranilate + 5-Phospho-alpha-D-ribose 1-diphosphate (R01073, EC 2.4.2.18). Catalysed by anthranilate phosphoribosyltransferase: trpD (SXYL_01501).
3. N-(5-Phospho-D-ribosyl)anthranilate <=> 1-(2-Carboxyphenylamino)-1-deoxy-D-ribulose 5-phosphate (R03509, EC 5.3.1.24). Catalysed by phosphoribosylanthranilate isomerase: trpF (SXYL_01499).
4. 1-(2-Carboxyphenylamino)-1-deoxy-D-ribulose 5-phosphate => Indoleglycerol phosphate. 1-(2-Carboxyphenylamino)-1-deoxy-D-ribulose 5-phosphate <=> Indoleglycerol phosphate + CO2 + H2O (R03508, EC 4.1.1.48). Catalysed by indole-3-glycerol phosphate synthase: trpC (SXYL_01500).
5. Indoleglycerol phosphate => L-Tryptophan. L-Serine + Indoleglycerol phosphate <=> L-Tryptophan + D-Glyceraldehyde 3-phosphate + H2O (R02722, EC 4.2.1.20). Catalysed by tryptophan synthase alpha chain: trpA (SXYL_01497); tryptophan synthase beta chain: trpB (SXYL_01498).

## Reaction sequence 6
1. D-Fructose 6-phosphate + D-Glyceraldehyde 3-phosphate <=> D-Erythrose 4-phosphate + D-Xylulose 5-phosphate (R01067, EC 2.2.1.1). Catalysed by transketolase: tkt (SXYL_01542).
2. D-Erythrose 4-phosphate + D-Fructose 6-phosphate <=> Sedoheptulose 7-phosphate + D-Glyceraldehyde 3-phosphate. Sedoheptulose 7-phosphate + D-Glyceraldehyde 3-phosphate <=> D-Erythrose 4-phosphate + D-Fructose 6-phosphate (R08575, EC 2.2.1.2). Catalysed by transaldolase: tal (SXYL_01089).
3. Sedoheptulose 7-phosphate + D-Glyceraldehyde 3-phosphate <=> D-Ribose 5-phosphate + D-Xylulose 5-phosphate (R01641, EC 2.2.1.1). Catalysed by transketolase: tkt.
4. D-Xylulose 5-phosphate <=> D-Ribulose 5-phosphate. D-Ribulose 5-phosphate <=> D-Xylulose 5-phosphate (R01529, EC 5.1.3.1). Catalysed by ribulose-phosphate 3-epimerase: rpe (SXYL_01666).
5. D-Ribulose 5-phosphate <=> D-Ribose 5-phosphate. D-Ribose 5-phosphate <=> D-Ribulose 5-phosphate (R01056, EC 5.3.1.6). Catalysed by ribose 5-phosphate isomerase A: rpiA (SXYL_00612); ribose 5-phosphate isomerase B: rpi (SXYL_00568).

## Reaction sequence 7
1. D-Ribulose 5-phosphate + Formaldehyde <=> D-arabino-Hex-3-ulose 6-phosphate (R05338, EC 4.1.2.43). Catalysed by 3-hexulose-6-phosphate synthase: SXYL_02291.
2. D-arabino-Hex-3-ulose 6-phosphate <=> D-Fructose 6-phosphate (R05339, EC 5.3.1.27). Catalysed by 6-phospho-3-hexuloisomerase: SXYL_02290.
3. D-Fructose 6-phosphate <=> D-Fructose 1,6-bisphosphate. ATP + D-Fructose 6-phosphate <=> ADP + D-Fructose 1,6-bisphosphate (R00756, EC 2.7.1.11). Catalysed by 6-phosphofructokinase 1: pfkA (SXYL_01169).
4. D-Fructose 1,6-bisphosphate <=> D-Glyceraldehyde 3-phosphate. D-Fructose 1,6-bisphosphate <=> Glycerone phosphate + D-Glyceraldehyde 3-phosphate (R01068, EC 4.1.2.13). Catalysed by fructose-bisphosphate aldolase, class I: fda (SXYL_00221); fructose-bisphosphate aldolase, class II: fba (SXYL_00808).

## Reaction sequence 8
1. Oxaloacetate + Acetyl-CoA => Citrate. Citrate + CoA <=> Acetyl-CoA + H2O + Oxaloacetate (R00351, EC 2.3.3.1). Catalysed by citrate synthase: SXYL_01172.
2. Citrate => Isocitrate. Citrate <=> cis-Aconitate + H2O (R01325, EC 4.2.1.3). Catalysed by aconitate hydratase: acnA (SXYL_01534). Then: Isocitrate <=> cis-Aconitate + H2O (R01900, EC 4.2.1.3). Catalysed by aconitate hydratase: acnA. Alternatively: Citrate <=> Isocitrate (R01324, EC 4.2.1.3). Catalysed by aconitate hydratase: acnA.
3. Isocitrate => 2-Oxoglutarate. Isocitrate + NADP+ <=> Oxalosuccinate + NADPH + H+ (R01899, EC 1.1.1.42). Catalysed by isocitrate dehydrogenase: icd (SXYL_01173). Then: Oxalosuccinate <=> 2-Oxoglutarate + CO2 (R00268, EC 1.1.1.42). Catalysed by isocitrate dehydrogenase: icd. Alternatively: Isocitrate + NADP+ <=> 2-Oxoglutarate + CO2 + NADPH + H+ (R00267, EC 1.1.1.42). Catalysed by isocitrate dehydrogenase: icd.

## Reaction sequence 9
1. Carbamoyl phosphate + L-Ornithine => L-Citrulline. Carbamoyl phosphate + L-Ornithine <=> Orthophosphate + L-Citrulline (R01398, EC 2.1.3.3). Catalysed by ornithine carbamoyltransferase: arcB (SXYL_00252).
2. L-Citrulline + L-Aspartate => N-(L-Arginino)succinate. ATP + L-Citrulline + L-Aspartate <=> AMP + Diphosphate + N-(L-Arginino)succinate (R01954, EC 6.3.4.5). Catalysed by argininosuccinate synthase: argG (SXYL_01961).
3. N-(L-Arginino)succinate => L-Arginine + Fumarate. N-(L-Arginino)succinate <=> Fumarate + L-Arginine (R01086, EC 4.3.2.1). Catalysed by argininosuccinate lyase: argH (SXYL_01962).

## Reaction sequence 10
1. L-Serine => O-Acetyl-L-serine. L-Serine + Acetyl-CoA <=> O-Acetyl-L-serine + CoA (R00586, EC 2.3.1.30). Catalysed by serine O-acetyltransferase: cysE (SXYL_02392).
2. O-Acetyl-L-serine + Hydrogen sulfide => L-Cysteine. O-Acetyl-L-serine + Hydrogen sulfide <=> L-Cysteine + Acetate (R00897, EC 2.5.1.47). Catalysed by cysteine synthase: cysK (SXYL_02417).

## Reaction sequence 11 (genes listed for only part of it)
1. L-Aspartate => 4-Phospho-L-aspartate. Reaction R00480 (SXYL_01480, SXYL_01558), as in step 1 of reaction sequence 2.
2. 4-Phospho-L-aspartate => L-Aspartate 4-semialdehyde. Reaction R02291 (asd), as in step 2 of reaction sequence 2.
3. L-Aspartate 4-semialdehyde => (2S,4S)-4-Hydroxy-2,3,4,5-tetrahydrodipicolinate. L-Aspartate 4-semialdehyde + Pyruvate <=> (2S,4S)-4-Hydroxy-2,3,4,5-tetrahydrodipicolinate + H2O (R10147, EC 4.3.3.7). Catalysed by 4-hydroxy-tetrahydrodipicolinate synthase: dapA (SXYL_01478), SXYL_02665.
4. (2S,4S)-4-Hydroxy-2,3,4,5-tetrahydrodipicolinate => 2,3,4,5-Tetrahydrodipicolinate. 2,3,4,5-Tetrahydrodipicolinate + NAD+ + H2O <=> (2S,4S)-4-Hydroxy-2,3,4,5-tetrahydrodipicolinate + NADH + H+ (R04198, EC 1.17.1.8). Catalysed by 4-hydroxy-tetrahydrodipicolinate reductase: dapB (SXYL_01477). Alternatively: 2,3,4,5-Tetrahydrodipicolinate + NADP+ + H2O <=> (2S,4S)-4-Hydroxy-2,3,4,5-tetrahydrodipicolinate + NADPH + H+ (R04199, EC 1.17.1.8). Catalysed by 4-hydroxy-tetrahydrodipicolinate reductase: dapB.
5. 2,3,4,5-Tetrahydrodipicolinate => N-Acetyl-L-2-amino-6-oxopimelate. 2,3,4,5-Tetrahydrodipicolinate + Acetyl-CoA + H2O <=> N-Acetyl-L-2-amino-6-oxopimelate + CoA (R04364, EC 2.3.1.89). Catalysed by tetrahydrodipicolinate N-acetyltransferase: dapH (SXYL_01476).
6. N-Acetyl-L-2-amino-6-oxopimelate => N6-Acetyl-LL-2,6-diaminoheptanedioate. N6-Acetyl-LL-2,6-diaminoheptanedioate + 2-Oxoglutarate <=> N-Acetyl-L-2-amino-6-oxopimelate + L-Glutamate (R04467, EC 2.6.1.-). Catalysed by aminotransferase: SXYL_01888.
7. N6-Acetyl-LL-2,6-diaminoheptanedioate => LL-2,6-Diaminoheptanedioate. Reaction R02733. No gene is listed for this step.
8. LL-2,6-Diaminoheptanedioate => meso-2,6-Diaminoheptanedioate. Reaction R02735. No gene is listed for this step.
9. meso-2,6-Diaminoheptanedioate => L-Lysine. meso-2,6-Diaminoheptanedioate <=> L-Lysine + CO2 (R00451, EC 4.1.1.20). Catalysed by diaminopimelate decarboxylase: lysA (SXYL_01473).

## Reaction sequence 12 (genes listed for only part of it)
1. 5-Phospho-alpha-D-ribose 1-diphosphate => 1-(5-Phospho-D-ribosyl)-ATP. 1-(5-Phospho-D-ribosyl)-ATP + Diphosphate <=> ATP + 5-Phospho-alpha-D-ribose 1-diphosphate (R01071, EC 2.4.2.17). Catalysed by ATP phosphoribosyltransferase: hisG (SXYL_00467).
2. 1-(5-Phospho-D-ribosyl)-ATP => Phosphoribosyl-AMP. 1-(5-Phospho-D-ribosyl)-ATP + H2O <=> Phosphoribosyl-AMP + Diphosphate (R04035, EC 3.6.1.31). Catalysed by phosphoribosyl-AMP cyclohydrolase / phosphoribosyl-ATP pyrophosphohydrolase: hisIE (SXYL_00460).
3. Phosphoribosyl-AMP => 5-(5-Phospho-D-ribosylaminoformimino)-1-(5-phosphoribosyl)-imidazole-4-carboxamide. Phosphoribosyl-AMP + H2O <=> 5-(5-Phospho-D-ribosylaminoformimino)-1-(5-phosphoribosyl)-imidazole-4-carboxamide (R04037, EC 3.5.4.19). Catalysed by phosphoribosyl-AMP cyclohydrolase / phosphoribosyl-ATP pyrophosphohydrolase: hisIE.
4. 5-(5-Phospho-D-ribosylaminoformimino)-1-(5-phosphoribosyl)-imidazole-4-carboxamide <=> N-(5'-Phospho-D-1'-ribulosylformimino)-5-amino-1-(5''-phospho-D-ribosyl)-4-imidazolecarboxamide (R04640, EC 5.3.1.16). Catalysed by phosphoribosylformimino-5-aminoimidazole carboxamide ribotide isomerase: hisA (SXYL_00462).
5. N-(5'-Phospho-D-1'-ribulosylformimino)-5-amino-1-(5''-phospho-D-ribosyl)-4-imidazolecarboxamide => D-erythro-1-(Imidazol-4-yl)glycerol 3-phosphate. N-(5'-Phospho-D-1'-ribulosylformimino)-5-amino-1-(5''-phospho-D-ribosyl)-4-imidazolecarboxamide + L-Glutamine <=> D-erythro-1-(Imidazol-4-yl)glycerol 3-phosphate + 1-(5'-Phosphoribosyl)-5-amino-4-imidazolecarboxamide + L-Glutamate (R04558, EC 4.3.2.10). Catalysed by imidazole glycerol-phosphate synthase subunit HisF: hisF (SXYL_00461); imidazole glycerol-phosphate synthase subunit HisH: hisH (SXYL_00463).
6. D-erythro-1-(Imidazol-4-yl)glycerol 3-phosphate => 3-(Imidazol-4-yl)-2-oxopropyl phosphate. D-erythro-1-(Imidazol-4-yl)glycerol 3-phosphate <=> 3-(Imidazol-4-yl)-2-oxopropyl phosphate + H2O (R03457, EC 4.2.1.19). Catalysed by imidazoleglycerol-phosphate dehydratase: hisB (SXYL_00464).
7. 3-(Imidazol-4-yl)-2-oxopropyl phosphate => L-Histidinol phosphate. L-Histidinol phosphate + 2-Oxoglutarate <=> 3-(Imidazol-4-yl)-2-oxopropyl phosphate + L-Glutamate (R03243, EC 2.6.1.9). Catalysed by histidinol-phosphate aminotransferase: hisC (SXYL_00465), hisC2 (SXYL_02126).
8. L-Histidinol phosphate => L-Histidinol. Reaction R03013. No gene is listed for this step.
9. L-Histidinol => L-Histidinal. L-Histidinol + NAD+ <=> L-Histidinal + NADH + H+ (R03012, EC 1.1.1.23). Catalysed by histidinol dehydrogenase: hisD (SXYL_00466).
10. L-Histidinal => L-Histidine. L-Histidinal + H2O + NAD+ <=> L-Histidine + NADH + H+ (R01163, EC 1.1.1.23). Catalysed by histidinol dehydrogenase: hisD.

## Reaction sequence 13 (genes listed for only part of it)
1. L-Methionine => S-Adenosyl-L-methionine. Orthophosphate + Diphosphate + S-Adenosyl-L-methionine <=> ATP + L-Methionine + H2O (R00177, EC 2.5.1.6). Catalysed by S-adenosylmethionine synthetase: metK (SXYL_01084).
2. S-Adenosyl-L-methionine => S-Adenosyl-L-homocysteine. Reaction R10404. No gene is listed for this step.
3. S-Adenosyl-L-homocysteine => S-Ribosyl-L-homocysteine. S-Adenosyl-L-homocysteine + H2O <=> S-Ribosyl-L-homocysteine + Adenine (R00194, EC 3.2.2.9). Catalysed by adenosylhomocysteine nucleosidase: mtnN (SXYL_01258).
4. S-Ribosyl-L-homocysteine => L-Homocysteine. S-Ribosyl-L-homocysteine <=> (S)-4,5-Dihydroxypentane-2,3-dione + L-Homocysteine (R01291, EC 4.4.1.21). Catalysed by S-ribosylhomocysteine lyase: luxS (SXYL_00799).
5. L-Homocysteine => L-Cystathionine. O-Acetyl-L-serine + L-Homocysteine <=> L-Cystathionine + Acetate (R10305, EC 2.5.1.134). Catalysed by cystathionine beta-synthase (O-acetyl-L-serine): cysM (SXYL_00284).
6. L-Cystathionine => L-Cysteine. L-Cystathionine + H2O <=> L-Cysteine + Ammonia + 2-Oxobutanoate (R01001, EC 4.4.1.1). Catalysed by cystathionine gamma-lyase / homocysteine desulfhydrase: metB (SXYL_00285).

## Reaction sequence 14 (genes listed for only part of it)
1. L-Glutamate => N-Acetyl-L-glutamate. Acetyl-CoA + L-Glutamate <=> CoA + N-Acetyl-L-glutamate (R00259, EC 2.3.1.1). Catalysed by glutamate N-acetyltransferase / amino-acid N-acetyltransferase: argJ (SXYL_00240).
2. N-Acetyl-L-glutamate => N-Acetyl-L-glutamate 5-phosphate. ATP + N-Acetyl-L-glutamate <=> ADP + N-Acetyl-L-glutamate 5-phosphate (R02649, EC 2.7.2.8). Catalysed by acetylglutamate kinase: argB (SXYL_00241).
3. N-Acetyl-L-glutamate 5-phosphate => N-Acetyl-L-glutamate 5-semialdehyde. N-Acetyl-L-glutamate 5-semialdehyde + Orthophosphate + NADP+ <=> N-Acetyl-L-glutamate 5-phosphate + NADPH + H+ (R03443, EC 1.2.1.38). Catalysed by N-acetyl-gamma-glutamyl-phosphate reductase: argC (SXYL_00239).
4. N-Acetyl-L-glutamate 5-semialdehyde => N-Acetylornithine. Reaction R02283. No gene is listed for this step.
5. N-Acetylornithine => L-Ornithine. N-Acetylornithine + L-Glutamate <=> L-Ornithine + N-Acetyl-L-glutamate (R02282, EC 2.3.1.35). Catalysed by glutamate N-acetyltransferase / amino-acid N-acetyltransferase: argJ.

## Reaction sequence 15
1. Chorismate <=> Prephenate (R01715, EC 5.4.99.5). Catalysed by chorismate mutase: SXYL_01217; 3-deoxy-7-phosphoheptulonate synthase / chorismate mutase: SXYL_01128.
2. Prephenate => Phenylpyruvate. Prephenate <=> Phenylpyruvate + H2O + CO2 (R01373, EC 4.2.1.51). Catalysed by prephenate dehydratase: pheA (SXYL_00922).
3. Phenylpyruvate => L-Phenylalanine. L-Phenylalanine + 2-Oxoglutarate <=> Phenylpyruvate + L-Glutamate (R00694, EC 2.6.1.9). Catalysed by histidinol-phosphate aminotransferase: hisC, hisC2.

## Reaction sequence 16
1. Chorismate => Prephenate. Reaction R01715 (SXYL_01217, SXYL_01128), as in step 1 of reaction sequence 15.
2. Prephenate => 3-(4-Hydroxyphenyl)pyruvate. Prephenate + NAD+ <=> 3-(4-Hydroxyphenyl)pyruvate + CO2 + NADH + H+ (R01728, EC 1.3.1.12). Catalysed by prephenate dehydrogenase: tyrA (SXYL_01513).
3. 3-(4-Hydroxyphenyl)pyruvate => L-Tyrosine. L-Tyrosine + 2-Oxoglutarate <=> 3-(4-Hydroxyphenyl)pyruvate + L-Glutamate (R00734, EC 2.6.1.9). Catalysed by histidinol-phosphate aminotransferase: hisC, hisC2.

## Reaction sequence 17 (genes listed for only part of it)
1. Pyruvate => (R)-2-Methylmalate. Reaction R07399. No gene is listed for this step.
2. (R)-2-Methylmalate => 2-Methylmaleate. (R)-2-Methylmalate <=> 2-Methylmaleate + H2O (R03896, EC 4.2.1.35). Catalysed by 3-isopropylmalate/(R)-2-methylmalate dehydratase large subunit: leuC (SXYL_00869); 3-isopropylmalate/(R)-2-methylmalate dehydratase small subunit: leuD (SXYL_00868).
3. 2-Methylmaleate => D-erythro-3-Methylmalate. 2-Methylmaleate + H2O <=> D-erythro-3-Methylmalate (R03898, EC 4.2.1.35). Catalysed by 3-isopropylmalate/(R)-2-methylmalate dehydratase large subunit: leuC; 3-isopropylmalate/(R)-2-methylmalate dehydratase small subunit: leuD.
4. D-erythro-3-Methylmalate => 2-Oxobutanoate. 2-Oxobutanoate + CO2 + NADH + H+ <=> D-erythro-3-Methylmalate + NAD+ (R00994, EC 1.1.1.85). Catalysed by 3-isopropylmalate dehydrogenase: leuB (SXYL_00870).

## Further reactions
  N-Succinyl-LL-2,6-diaminoheptanedioate => LL-2,6-Diaminoheptanedioate. N-Succinyl-LL-2,6-diaminoheptanedioate + H2O <=> Succinate + LL-2,6-Diaminoheptanedioate (R02734, EC 3.5.1.18). Catalysed by succinyl-diaminopimelate desuccinylase: SXYL_00109, SXYL_00242, dapE (SXYL_00377), SXYL_01114.
  L-Threonine => 2-Oxobutanoate. L-Threonine <=> 2-Oxobutanoate + Ammonia (R00996, EC 4.3.1.19). Catalysed by threonine dehydratase: ilvA (SXYL_00867).
  L-Arginine => L-Ornithine + Urea. L-Arginine + H2O <=> L-Ornithine + Urea (R00551, EC 3.5.3.1). Catalysed by arginase: arg (SXYL_00769).
  O-Phospho-L-homoserine => L-Threonine. O-Phospho-L-homoserine + H2O <=> L-Threonine + Orthophosphate (R01466, EC 4.2.3.1). Catalysed by threonine synthase: thrC (SXYL_01556).
  (S)-1-Pyrroline-5-carboxylate => L-Proline. L-Proline + NADP+ <=> (S)-1-Pyrroline-5-carboxylate + NADPH + H+ (R01251, EC 1.5.1.2). Catalysed by pyrroline-5-carboxylate reductase: proC (SXYL_01355).
  3-Phospho-D-glycerate <=> 3-Phosphonooxypyruvate. 3-Phospho-D-glycerate + NAD+ <=> 3-Phosphonooxypyruvate + NADH + H+ (R01513, EC 1.1.1.95). Catalysed by D-3-phosphoglycerate dehydrogenase / 2-oxoglutarate reductase: serA (SXYL_01140).
  L-Arogenate => L-Phenylalanine. L-Arogenate <=> L-Phenylalanine + H2O + CO2 (R00691, EC 4.2.1.51). Catalysed by prephenate dehydratase: pheA.
  D-Ribose 5-phosphate => 5-Phospho-alpha-D-ribose 1-diphosphate. ATP + D-Ribose 5-phosphate <=> AMP + 5-Phospho-alpha-D-ribose 1-diphosphate (R01049, EC 2.7.6.1). Catalysed by ribose-phosphate pyrophosphokinase: prs (SXYL_02430).
  Pyruvate => Oxaloacetate. ATP + Pyruvate + HCO3- <=> ADP + Orthophosphate + Oxaloacetate (R00344, EC 6.4.1.1). Catalysed by pyruvate carboxylase: pyc (SXYL_01821).
  3-Methyl-2-oxobutanoic acid => alpha-Isopropylmalate. alpha-Isopropylmalate + CoA <=> Acetyl-CoA + 3-Methyl-2-oxobutanoic acid + H2O (R01213, EC 2.3.3.13). Catalysed by 2-isopropylmalate synthase: leuA (SXYL_00871).
  alpha-Isopropylmalate => (2R,3S)-3-Isopropylmalate. (2R,3S)-3-Isopropylmalate <=> alpha-Isopropylmalate (R10170, EC 4.2.1.33). Catalysed by 3-isopropylmalate/(R)-2-methylmalate dehydratase large subunit: leuC; 3-isopropylmalate/(R)-2-methylmalate dehydratase small subunit: leuD.
  (2R,3S)-3-Isopropylmalate => 4-Methyl-2-oxopentanoate. (2R,3S)-3-Isopropylmalate + NAD+ <=> 4-Methyl-2-oxopentanoate + CO2 + NADH + H+ (R10052, EC 1.1.1.85). Catalysed by 3-isopropylmalate dehydrogenase: leuB.
  L-Glutamate => L-Glutamine. ATP + L-Glutamate + Ammonia <=> ADP + Orthophosphate + L-Glutamine (R00253, EC 6.3.1.2). Catalysed by glutamine synthetase: SXYL_00107, glnA (SXYL_01568).
  L-Glutamine => L-Glutamate. 2 L-Glutamate + NADP+ <=> L-Glutamine + 2-Oxoglutarate + NADPH + H+ (R00114, EC 1.4.1.13). Catalysed by glutamate synthase (NADPH) large chain: gltB (SXYL_02460); glutamate synthase (NADPH) small chain: gltD (SXYL_02459).
  Glycine <=> L-Serine. 5,10-Methylenetetrahydrofolate + Glycine + H2O <=> Tetrahydrofolate + L-Serine (R00945, EC 2.1.2.1). Catalysed by glycine hydroxymethyltransferase: glyA (SXYL_00820).
  L-Serine => Pyruvate. L-Serine <=> Pyruvate + Ammonia (R00220, EC 4.3.1.17, 4.3.1.19). Catalysed by L-serine dehydratase: sdhA2 (SXYL_01660), sdhB2 (SXYL_01661), sdhA1 (SXYL_02528), sdhB1 (SXYL_02529); threonine dehydratase: ilvA.
  (S)-1-Pyrroline-5-carboxylate => L-Proline. L-Proline + NAD+ <=> (S)-1-Pyrroline-5-carboxylate + NADH + H+ (R01248, EC 1.5.1.2). Catalysed by pyrroline-5-carboxylate reductase: proC.
  O-Phospho-L-serine => L-Cysteine. O-Phospho-L-serine + Hydrogen sulfide <=> L-Cysteine + Orthophosphate (R07274, EC 2.5.1.47). Catalysed by cysteine synthase: cysK.
  L-Histidinol => L-Histidine. L-Histidinol + 2 NAD+ + H2O <=> L-Histidine + 2 NADH + 2 H+ (R01158, EC 1.1.1.23). Catalysed by histidinol dehydrogenase: hisD.
  L-Leucine <=> 4-Methyl-2-oxopentanoate. L-Leucine + 2-Oxoglutarate <=> 4-Methyl-2-oxopentanoate + L-Glutamate (R01090, EC 2.6.1.42). Catalysed by branched-chain amino acid aminotransferase: ilvE.

The pathway described above: Biosynthesis of amino acids - Staphylococcus xylosus C2a
KEGG pathway sxo01230
Class: Pathway map

This map presents a modular architecture of the biosynthesis pathways of twenty amino acids, which may be viewed as consisting of the core part and its extensions. The core part is the KEGG module for conversion of three-carbon compounds from glyceraldehyde-3P to pyruvate, together with the pathways around serine and glycine. This KEGG module is the most conserved one in the KEGG MODULE database and is found in almost all the completely sequenced genomes. The extensions are the pathways containing the reaction modules RM001, RM033, RM032, and RM002 for biosynthesis of branched-chain amino acids (left) and basic amino acids (bottom), and the pathways for biosynthesis of histidine and aromatic amino acids (top right). It is interesting to note that the so-called essential amino acids that cannot be synthesized in human and other organisms generally appear in these extensions. Furthermore, the bottom extension of basic amino acids appears to be most divergent containing multiple pathways for lysine biosynthesis and multiple gene sets for arginine biosynthesis.

## Modules complete in this genome
  Valine/isoleucine biosynthesis, pyruvate => valine / 2-oxobutanoate => isoleucine (M00019)
  Cysteine biosynthesis, serine => cysteine (M00021)
  Shikimate pathway, phosphoenolpyruvate + erythrose-4P => chorismate (M00022)
  Tryptophan biosynthesis, chorismate => tryptophan (M00023)
  Formaldehyde assimilation, ribulose monophosphate pathway (M00345)
  Citrate cycle, first carbon oxidation, oxaloacetate => 2-oxoglutarate (M00010)
  Glycolysis, core module involving three-carbon compounds (M00002)
  PRPP biosynthesis, ribose-5P => PRPP (M00005)
  Pentose phosphate pathway, non-oxidative phase, fructose-6P => ribose-5P (M00007)
  Methionine biosynthesis, aspartate => homoserine => methionine (M00017)
  Threonine biosynthesis, aspartate => homoserine => threonine (M00018)
  Isoleucine biosynthesis, threonine => 2-oxobutanoate => isoleucine (M00570)
  Pentose phosphate pathway, archaea, fructose-6P => ribose-5P (M00580)
  Leucine biosynthesis, 2-oxoisovalerate => 2-oxoisocaproate (M00432)
  Arginine biosynthesis, ornithine => arginine (M00844)
